beta-Alanine Metabolism (SMP0429236)

Organism: Alcaligenes faecalis subsp. faecalis NCIB 8687
Category: Metabolite Pathway / Metabolic
Propagated by homology from SMP0000915

Summary
Beta-Alanine metabolism starts as a product of aspartate metabolism. Aspartate is decarboxylated by aspartate 1-decarboxylase, releasing carbon dioxide and beta-alanine. Beta-Alanine is then metabolized through a pantothenate synthease resulting in pantothenic acid. Pantothenic acid then undergoes phosphorylation through an ATP-driven pantothenate kinase, resulting in D-4-phosphopantothenate. Pantothenate, vitamin B5, is a precursor for synthesis of 4'-phosphopantetheine moiety of coenzyme A and acyl carrier protein. Plants and microorganisms can synthesize pantothenate de novo, but animals must obtain it from diet. Enzymes of beta-alanine metabolism are targets for anti-microbial drugs.